Pathway: Base excision repair - Escherichia coli W
KEGG pathway ell03410
Organism: Escherichia coli W (Prokaryotes > Bacteria > Enterobacteria > Escherichia)
Derived from the reference map by orthology, which does not show that the pathway is active here.
Class: Genetic Information Processing > Replication and repair

[Genes]
  xthA (WFL_09410): exonuclease III [K01142; EC 3.1.11.2]
  nfo (WFL_11545): endonuclease IV [K01151; EC 3.1.21.2]
  tag (WFL_18660): 3-methyl-adenine DNA glycosylase I [K01246; EC 3.2.2.20]
  alkA (WFL_10910): 3-methyl-adenine DNA glycosylase II [K01247; EC 3.2.2.21]
  ligA (WFL_12925): NAD-dependent DNA ligase LigA [K01972; EC 6.5.1.2]
  ligB (WFL_19175): NAD-dependent DNA ligase LigB [K01972; EC 6.5.1.2]
  polA (WFL_20295): DNA polymerase I [K02335; EC 2.7.7.7]
  mutY (WFL_15730): adenine DNA glycosylase [K03575; EC 3.2.2.31]
  ung (WFL_13745): uracil-DNA glycosylase [K03648; EC 3.2.2.27]
  mug (WFL_16300): G/U mismatch-specific DNA glycosylase [K03649; EC 3.2.2.28]
  nei (WFL_03750): endonuclease VIII [K05522; EC 3.2.2.-, 4.2.99.18]
  recJ (WFL_15360): ssDNA exonuclease RecJ [K07462; EC 3.1.-.-]
  mutM (WFL_19115): formamidopyrimidine/5-formyluracil/5-hydroxymethyluracil DNA glycosylase [K10563; EC 3.2.2.23, 4.2.99.18]
  nth (WFL_08815): endonuclease III [K10773; EC 3.2.2.-, 4.2.99.18]
